Fatty acid biosynthesis - Campylobacter jejuni subsp. jejuni R14
KEGG pathway cjer00061
Organism: Campylobacter jejuni subsp. jejuni R14 (Prokaryotes > Bacteria > Campylobacterota > Campylobacter)
Projected from a reference pathway through KEGG orthologs, so not all of it need apply to this organism.
Class: Metabolism > Lipid metabolism

## Fatty acid biosynthesis, elongation (module M00083, complete in this genome)
Step 1: Acetyl-[acyl-carrier protein] + Malonyl-[acyl-carrier protein] => Acetoacetyl-[acp]. Acetyl-[acyl-carrier protein] + Malonyl-[acyl-carrier protein] <=> Acetoacetyl-[acp] + CO2 + Acyl-carrier protein (R04355, EC 2.3.1.179). Catalysed by 3-oxoacyl-[acyl-carrier-protein] synthase II: H730_02785.
Step 2: Acetoacetyl-[acp] <=> (3R)-3-Hydroxybutanoyl-[acyl-carrier protein]. (3R)-3-Hydroxybutanoyl-[acyl-carrier protein] + NADP+ <=> Acetoacetyl-[acp] + NADPH + H+ (R04533, EC 1.1.1.100). Catalysed by 3-oxoacyl-[acyl-carrier protein] reductase: fabG (H730_02750), H730_08115.
Step 3: (3R)-3-Hydroxybutanoyl-[acyl-carrier protein] <=> But-2-enoyl-[acyl-carrier protein]. (3R)-3-Hydroxybutanoyl-[acyl-carrier protein] <=> But-2-enoyl-[acyl-carrier protein] + H2O (R04428, EC 4.2.1.59). Catalysed by 3-hydroxyacyl-[acyl-carrier-protein] dehydratase: fabZ (H730_01660).
Step 4: But-2-enoyl-[acyl-carrier protein] <=> Butyryl-[acp]. Butyryl-[acp] + NAD+ <=> But-2-enoyl-[acyl-carrier protein] + NADH + H+ (R04429, EC 1.3.1.9). Catalysed by enoyl-[acyl-carrier protein] reductase I: H730_07955. Alternatively: Butyryl-[acp] + NADP+ <=> But-2-enoyl-[acyl-carrier protein] + NADPH + H+ (R04430, EC 1.3.1.10). Catalysed by enoyl-[acyl-carrier protein] reductase I: H730_07955.
Step 5: Butyryl-[acp] + Malonyl-[acyl-carrier protein] => 3-Oxohexanoyl-[acp]. Butyryl-[acp] + Malonyl-[acyl-carrier protein] <=> 3-Oxohexanoyl-[acp] + CO2 + Acyl-carrier protein (R04952, EC 2.3.1.179). Catalysed by 3-oxoacyl-[acyl-carrier-protein] synthase II: H730_02785.
Step 6: 3-Oxohexanoyl-[acp] <=> (3R)-3-Hydroxyhexanoyl-[acyl-carrier protein]. (3R)-3-Hydroxyhexanoyl-[acyl-carrier protein] + NADP+ <=> 3-Oxohexanoyl-[acp] + NADPH + H+ (R04953, EC 1.1.1.100). Catalysed by 3-oxoacyl-[acyl-carrier protein] reductase: fabG, H730_08115.
Step 7: (3R)-3-Hydroxyhexanoyl-[acyl-carrier protein] <=> trans-Hex-2-enoyl-[acp]. (3R)-3-Hydroxyhexanoyl-[acyl-carrier protein] <=> trans-Hex-2-enoyl-[acp] + H2O (R04954, EC 4.2.1.59). Catalysed by 3-hydroxyacyl-[acyl-carrier-protein] dehydratase: fabZ.
Step 8: trans-Hex-2-enoyl-[acp] <=> Hexanoyl-[acp]. Hexanoyl-[acp] + NAD+ <=> trans-Hex-2-enoyl-[acp] + NADH + H+ (R04955, EC 1.3.1.9). Catalysed by enoyl-[acyl-carrier protein] reductase I: H730_07955. Alternatively: Hexanoyl-[acp] + NADP+ <=> trans-Hex-2-enoyl-[acp] + NADPH + H+ (R04956, EC 1.3.1.10). Catalysed by enoyl-[acyl-carrier protein] reductase I: H730_07955.
Step 9: Hexanoyl-[acp] + Malonyl-[acyl-carrier protein] => 3-Oxooctanoyl-[acp]. Hexanoyl-[acp] + Malonyl-[acyl-carrier protein] <=> 3-Oxooctanoyl-[acp] + CO2 + Acyl-carrier protein (R04957, EC 2.3.1.179). Catalysed by 3-oxoacyl-[acyl-carrier-protein] synthase II: H730_02785.
Step 10: 3-Oxooctanoyl-[acp] <=> (3R)-3-Hydroxyoctanoyl-[acyl-carrier protein]. (3R)-3-Hydroxyoctanoyl-[acyl-carrier protein] + NADP+ <=> 3-Oxooctanoyl-[acp] + NADPH + H+ (R04536, EC 1.1.1.100). Catalysed by 3-oxoacyl-[acyl-carrier protein] reductase: fabG, H730_08115.
Step 11: (3R)-3-Hydroxyoctanoyl-[acyl-carrier protein] <=> trans-Oct-2-enoyl-[acp]. (3R)-3-Hydroxyoctanoyl-[acyl-carrier protein] <=> trans-Oct-2-enoyl-[acp] + H2O (R04537, EC 4.2.1.59). Catalysed by 3-hydroxyacyl-[acyl-carrier-protein] dehydratase: fabZ.
Step 12: trans-Oct-2-enoyl-[acp] <=> Octanoyl-[acp]. Octanoyl-[acp] + NAD+ <=> trans-Oct-2-enoyl-[acp] + NADH + H+ (R04958, EC 1.3.1.9). Catalysed by enoyl-[acyl-carrier protein] reductase I: H730_07955. Alternatively: Octanoyl-[acp] + NADP+ <=> trans-Oct-2-enoyl-[acp] + NADPH + H+ (R04959, EC 1.3.1.10). Catalysed by enoyl-[acyl-carrier protein] reductase I: H730_07955.
Step 13: Octanoyl-[acp] + Malonyl-[acyl-carrier protein] => 3-Oxodecanoyl-[acp]. Octanoyl-[acp] + Malonyl-[acyl-carrier protein] <=> 3-Oxodecanoyl-[acp] + CO2 + Acyl-carrier protein (R04960, EC 2.3.1.179). Catalysed by 3-oxoacyl-[acyl-carrier-protein] synthase II: H730_02785.
Step 14: 3-Oxodecanoyl-[acp] <=> (3R)-3-Hydroxydecanoyl-[acyl-carrier protein]. (3R)-3-Hydroxydecanoyl-[acyl-carrier protein] + NADP+ <=> 3-Oxodecanoyl-[acp] + NADPH (R04534, EC 1.1.1.100). Catalysed by 3-oxoacyl-[acyl-carrier protein] reductase: fabG, H730_08115.
Step 15: (3R)-3-Hydroxydecanoyl-[acyl-carrier protein] <=> trans-Dec-2-enoyl-[acp]. (3R)-3-Hydroxydecanoyl-[acyl-carrier protein] <=> trans-Dec-2-enoyl-[acp] + H2O (R04535, EC 4.2.1.59). Catalysed by 3-hydroxyacyl-[acyl-carrier-protein] dehydratase: fabZ.
Step 16: trans-Dec-2-enoyl-[acp] <=> Decanoyl-[acp]. Decanoyl-[acp] + NAD+ <=> trans-Dec-2-enoyl-[acp] + NADH + H+ (R04961, EC 1.3.1.9). Catalysed by enoyl-[acyl-carrier protein] reductase I: H730_07955. Alternatively: Decanoyl-[acp] + NADP+ <=> trans-Dec-2-enoyl-[acp] + NADPH + H+ (R04962, EC 1.3.1.10). Catalysed by enoyl-[acyl-carrier protein] reductase I: H730_07955.
Step 17: Decanoyl-[acp] + Malonyl-[acyl-carrier protein] => 3-Oxododecanoyl-[acp]. Decanoyl-[acp] + Malonyl-[acyl-carrier protein] <=> 3-Oxododecanoyl-[acp] + CO2 + Acyl-carrier protein (R04963, EC 2.3.1.179). Catalysed by 3-oxoacyl-[acyl-carrier-protein] synthase II: H730_02785.
Step 18: 3-Oxododecanoyl-[acp] <=> (3R)-3-Hydroxydodecanoyl-[acyl-carrier protein]. (3R)-3-Hydroxydodecanoyl-[acyl-carrier protein] + NADP+ <=> 3-Oxododecanoyl-[acp] + NADPH + H+ (R04964, EC 1.1.1.100). Catalysed by 3-oxoacyl-[acyl-carrier protein] reductase: fabG, H730_08115.
Step 19: (3R)-3-Hydroxydodecanoyl-[acyl-carrier protein] <=> trans-Dodec-2-enoyl-[acp]. (3R)-3-Hydroxydodecanoyl-[acyl-carrier protein] <=> trans-Dodec-2-enoyl-[acp] + H2O (R04965, EC 4.2.1.59). Catalysed by 3-hydroxyacyl-[acyl-carrier-protein] dehydratase: fabZ.
Step 20: trans-Dodec-2-enoyl-[acp] <=> Dodecanoyl-[acyl-carrier protein]. Dodecanoyl-[acyl-carrier protein] + NAD+ <=> trans-Dodec-2-enoyl-[acp] + NADH + H+ (R04724, EC 1.3.1.9). Catalysed by enoyl-[acyl-carrier protein] reductase I: H730_07955. Alternatively: Dodecanoyl-[acyl-carrier protein] + NADP+ <=> trans-Dodec-2-enoyl-[acp] + NADPH + H+ (R04725, EC 1.3.1.10). Catalysed by enoyl-[acyl-carrier protein] reductase I: H730_07955.
Step 21: Dodecanoyl-[acyl-carrier protein] + Malonyl-[acyl-carrier protein] => 3-Oxotetradecanoyl-[acp]. Dodecanoyl-[acyl-carrier protein] + Malonyl-[acyl-carrier protein] <=> 3-Oxotetradecanoyl-[acp] + CO2 + Acyl-carrier protein (R04726, EC 2.3.1.179). Catalysed by 3-oxoacyl-[acyl-carrier-protein] synthase II: H730_02785.
Step 22: 3-Oxotetradecanoyl-[acp] <=> (3R)-3-Hydroxytetradecanoyl-[acyl-carrier protein]. (3R)-3-Hydroxytetradecanoyl-[acyl-carrier protein] + NADP+ <=> 3-Oxotetradecanoyl-[acp] + NADPH + H+ (R04566, EC 1.1.1.100). Catalysed by 3-oxoacyl-[acyl-carrier protein] reductase: fabG, H730_08115.
Step 23: (3R)-3-Hydroxytetradecanoyl-[acyl-carrier protein] <=> trans-Tetradec-2-enoyl-[acp]. (3R)-3-Hydroxytetradecanoyl-[acyl-carrier protein] <=> trans-Tetradec-2-enoyl-[acp] + H2O (R04568, EC 4.2.1.59). Catalysed by 3-hydroxyacyl-[acyl-carrier-protein] dehydratase: fabZ.
Step 24: trans-Tetradec-2-enoyl-[acp] <=> Tetradecanoyl-[acp]. Tetradecanoyl-[acp] + NAD+ <=> trans-Tetradec-2-enoyl-[acp] + NADH + H+ (R04966, EC 1.3.1.9). Catalysed by enoyl-[acyl-carrier protein] reductase I: H730_07955. Alternatively: Tetradecanoyl-[acp] + NADP+ <=> trans-Tetradec-2-enoyl-[acp] + NADPH + H+ (R04967, EC 1.3.1.10). Catalysed by enoyl-[acyl-carrier protein] reductase I: H730_07955.
Step 25: Tetradecanoyl-[acp] + Malonyl-[acyl-carrier protein] => 3-Oxohexadecanoyl-[acp]. Tetradecanoyl-[acp] + Malonyl-[acyl-carrier protein] <=> 3-Oxohexadecanoyl-[acp] + CO2 + Acyl-carrier protein (R04968, EC 2.3.1.179). Catalysed by 3-oxoacyl-[acyl-carrier-protein] synthase II: H730_02785.
Step 26: 3-Oxohexadecanoyl-[acp] <=> (3R)-3-Hydroxypalmitoyl-[acyl-carrier protein]. (3R)-3-Hydroxypalmitoyl-[acyl-carrier protein] + NADP+ <=> 3-Oxohexadecanoyl-[acp] + NADPH + H+ (R04543, EC 1.1.1.100). Catalysed by 3-oxoacyl-[acyl-carrier protein] reductase: fabG, H730_08115.
Step 27: (3R)-3-Hydroxypalmitoyl-[acyl-carrier protein] <=> trans-Hexadec-2-enoyl-[acp]. (3R)-3-Hydroxypalmitoyl-[acyl-carrier protein] <=> trans-Hexadec-2-enoyl-[acp] + H2O (R04544, EC 4.2.1.59). Catalysed by 3-hydroxyacyl-[acyl-carrier-protein] dehydratase: fabZ.
Step 28: trans-Hexadec-2-enoyl-[acp] <=> Hexadecanoyl-[acp]. Hexadecanoyl-[acp] + NAD+ <=> trans-Hexadec-2-enoyl-[acp] + NADH + H+ (R04969, EC 1.3.1.9). Catalysed by enoyl-[acyl-carrier protein] reductase I: H730_07955. Alternatively: Hexadecanoyl-[acp] + NADP+ <=> trans-Hexadec-2-enoyl-[acp] + NADPH + H+ (R04970, EC 1.3.1.10). Catalysed by enoyl-[acyl-carrier protein] reductase I: H730_07955.

## Fatty acid biosynthesis, initiation (module M00082, complete in this genome)
Step 1: Acetyl-CoA <=> Malonyl-CoA. ATP + Acetyl-CoA + HCO3- <=> ADP + Orthophosphate + Malonyl-CoA (R00742, EC 6.4.1.2). Catalysed by acetyl-CoA carboxylase, biotin carboxylase subunit: H730_07400; acetyl-CoA carboxylase carboxyl transferase subunit alpha: H730_02790; acetyl-CoA carboxylase carboxyl transferase subunit beta: H730_00660; acetyl-CoA carboxylase biotin carboxyl carrier protein: H730_07405.
Step 2: Malonyl-CoA => Malonyl-[acyl-carrier protein]. Malonyl-CoA + Acyl-carrier protein <=> CoA + Malonyl-[acyl-carrier protein] (R01626, EC 2.3.1.39). Catalysed by [acyl-carrier-protein] S-malonyltransferase: H730_00605.
Step 3: From the substrate of step 1: Acetyl-CoA => Acetyl-[acyl-carrier protein]. Reaction R01624. No gene is listed for this step.
Step 4: Acetyl-[acyl-carrier protein] + Malonyl-[acyl-carrier protein] => Acetoacetyl-[acp]. Reaction R04355 (H730_02785), as in step 1 of module M00083.
  Alternative to steps 3-4: Acetyl-CoA + Malonyl-[acyl-carrier protein] => Acetoacetyl-[acp]. Acetyl-CoA + Malonyl-[acyl-carrier protein] <=> Acetoacetyl-[acp] + CoA + CO2 (R10707, EC 2.3.1.180). Catalysed by 3-oxoacyl-[acyl-carrier-protein] synthase III: H730_02190, H730_07455.

## Further reactions
  Acyl-[acyl-carrier protein] + Malonyl-[acyl-carrier protein] => 3-Oxoacyl-[acyl-carrier protein]. Acyl-[acyl-carrier protein] + Malonyl-[acyl-carrier protein] <=> 3-Oxoacyl-[acyl-carrier protein] + CO2 + Acyl-carrier protein (R02768, EC 2.3.1.179). Catalysed by 3-oxoacyl-[acyl-carrier-protein] synthase II: H730_02785.
  3-Oxoacyl-[acyl-carrier protein] <=> (3R)-3-Hydroxyacyl-[acyl-carrier protein]. (3R)-3-Hydroxyacyl-[acyl-carrier protein] + NADP+ <=> 3-Oxoacyl-[acyl-carrier protein] + NADPH + H+ (R02767, EC 1.1.1.100). Catalysed by 3-oxoacyl-[acyl-carrier protein] reductase: fabG, H730_08115.
  (3R)-3-Hydroxyacyl-[acyl-carrier protein] <=> trans-2,3-Dehydroacyl-[acyl-carrier protein]. (3R)-3-Hydroxyacyl-[acyl-carrier protein] <=> trans-2,3-Dehydroacyl-[acyl-carrier protein] + H2O (R10208, EC 4.2.1.59). Catalysed by 3-hydroxyacyl-[acyl-carrier-protein] dehydratase: fabZ.
  trans-2,3-Dehydroacyl-[acyl-carrier protein] <=> Acyl-[acyl-carrier protein]. Acyl-[acyl-carrier protein] + NAD+ <=> trans-2,3-Dehydroacyl-[acyl-carrier protein] + NADH + H+ (R01403, EC 1.3.1.9). Catalysed by enoyl-[acyl-carrier protein] reductase I: H730_07955.
  trans-2,3-Dehydroacyl-[acyl-carrier protein] <=> Acyl-[acyl-carrier protein]. Acyl-[acyl-carrier protein] + NADP+ <=> trans-2,3-Dehydroacyl-[acyl-carrier protein] + NADPH + H+ (R01404, EC 1.3.1.10). Catalysed by enoyl-[acyl-carrier protein] reductase I: H730_07955.
  Hexadecanoyl-[acp] + Malonyl-[acyl-carrier protein] => 3-Oxostearoyl-[acp]. Hexadecanoyl-[acp] + Malonyl-[acyl-carrier protein] <=> 3-Oxostearoyl-[acp] + Acyl-carrier protein + CO2 (R07762, EC 2.3.1.179). Catalysed by 3-oxoacyl-[acyl-carrier-protein] synthase II: H730_02785.
  3-Oxostearoyl-[acp] <=> (3R)-3-Hydroxyoctadecanoyl-[acyl-carrier protein]. 3-Oxostearoyl-[acp] + NADPH + H+ <=> (3R)-3-Hydroxyoctadecanoyl-[acyl-carrier protein] + NADP+ (R07763, EC 1.1.1.100). Catalysed by 3-oxoacyl-[acyl-carrier protein] reductase: fabG, H730_08115.
  (3R)-3-Hydroxyoctadecanoyl-[acyl-carrier protein] <=> (2E)-Octadecenoyl-[acp]. (3R)-3-Hydroxyoctadecanoyl-[acyl-carrier protein] <=> (2E)-Octadecenoyl-[acp] + H2O (R07764, EC 2.3.1.-, 4.2.1.-). Catalysed by 3-hydroxyacyl-[acyl-carrier-protein] dehydratase: fabZ.
  (2E)-Octadecenoyl-[acp] <=> Octadecanoyl-[acyl-carrier protein]. (2E)-Octadecenoyl-[acp] + NADH + H+ <=> Octadecanoyl-[acyl-carrier protein] + NAD+ (R07765, EC 1.3.1.9). Catalysed by enoyl-[acyl-carrier protein] reductase I: H730_07955.

## Other genes on the map
  acpP (H730_02780): acyl carrier protein [K02078]
  H730_07460: Putative acyl carrier protein [K02078]

## Compounds on the reference map, across all species
Acetyl-CoA; Malonyl-CoA; Palmitoyl-CoA; Acyl-[acyl-carrier protein]; Acyl-carrier protein; Hexadecanoic acid; Malonate; Long-chain fatty acid; 3-Oxoacyl-[acyl-carrier protein]; trans-2,3-Dehydroacyl-[acyl-carrier protein]; (9Z)-Octadecenoic acid; Oleoyl-[acyl-carrier protein]; Malonyl-[acyl-carrier protein]; (3R)-3-Hydroxyacyl-[acyl-carrier protein]; Octadecanoic acid; Decanoic acid; Dodecanoic acid; Long-chain acyl-CoA; Acetyl-[acyl-carrier protein]; Octadecanoyl-[acyl-carrier protein]; cis-Dec-3-enoyl-[acp]; But-2-enoyl-[acyl-carrier protein]; (3R)-3-Hydroxybutanoyl-[acyl-carrier protein]; (3R)-3-Hydroxydecanoyl-[acyl-carrier protein]; (3R)-3-Hydroxyoctanoyl-[acyl-carrier protein]; (3R)-3-Hydroxypalmitoyl-[acyl-carrier protein]; (3R)-3-Hydroxytetradecanoyl-[acyl-carrier protein]; Dodecanoyl-[acyl-carrier protein]; Acetoacetyl-[acp]; Butyryl-[acp]; 3-Oxohexanoyl-[acp]; (3R)-3-Hydroxyhexanoyl-[acyl-carrier protein]; trans-Hex-2-enoyl-[acp]; Hexanoyl-[acp]; 3-Oxooctanoyl-[acp]; trans-Oct-2-enoyl-[acp]; Octanoyl-[acp]; 3-Oxodecanoyl-[acp]; trans-Dec-2-enoyl-[acp]; Decanoyl-[acp]; 3-Oxododecanoyl-[acp]; (3R)-3-Hydroxydodecanoyl-[acyl-carrier protein]; trans-Dodec-2-enoyl-[acp]; 3-Oxotetradecanoyl-[acp]; trans-Tetradec-2-enoyl-[acp]; Tetradecanoyl-[acp]; 3-Oxohexadecanoyl-[acp]; trans-Hexadec-2-enoyl-[acp]; Hexadecanoyl-[acp]; Octanoic acid; Tetradecanoic acid; (9Z)-Hexadecenoic acid; 3-Oxostearoyl-[acp]; (3R)-3-Hydroxyoctadecanoyl-[acyl-carrier protein]; (2E)-Octadecenoyl-[acp]; Hexadecenoyl-[acyl-carrier protein]; Long-chain acyl-[acyl-carrier protein]; n-7 Unsaturated acyl-[acyl-carrier protein]

## Modules complete in this genome
  Fatty acid biosynthesis, initiation (M00082)
  Fatty acid biosynthesis, elongation (M00083)

## Related pathways
  Citrate cycle (TCA cycle); beta-Alanine metabolism; Glycerolipid metabolism; Glycerophospholipid metabolism; Pyruvate metabolism
